Pentose and glucuronate interconversions in Bacillus subtilis subsp. natto (strain BEST195)
Subsystem of Path2Models BMID000000142630, a genome-scale metabolic model of Bacillus subtilis subsp. natto (strain BEST195). It holds 18 reactions and 20 genes.
The model assigns no subsystems; reactions are grouped by the KEGG pathway of their KEGG reaction, so a group may be only a fragment of its pathway. Arrows are two-way because the pipeline did not curate directions.

1. D-Ribulose-5-phosphate 3-epimerase, EC 5.1.3.1
   D-xylulose 5-phosphate(2-) ⇌ D-ribulose 5-phosphate(2-)  (intracellular)
   Genes: BSNT_02593

2. ATP:D-ribulose 5-phosphotransferase, EC 2.7.1.16, 2.7.1.47
   H(+) + D-ribulose 5-phosphate(2-) + ADP ⇌ ATP + D-Ribulose  (intracellular)
   Genes: BSNT_04201

3. L-Arabinose aldose-ketose-isomerase, EC 5.3.1.4
   L-arabinopyranose ⇌ L-Ribulose  (intracellular)
   Genes: BSNT_04202

4. ATP:L-ribulose 5-phosphotransferase, EC 2.7.1.16
   H(+) + ADP + L-ribulose 5-phosphate(2-) ⇌ L-Ribulose + ATP  (intracellular)
   Genes: BSNT_04201

5. L-ribulose-5-phosphate 4-epimerase, EC 5.1.3.4
   D-xylulose 5-phosphate(2-) ⇌ L-ribulose 5-phosphate(2-)  (intracellular)
   Genes: BSNT_04200

6. ATP:D-xylulose 5-phosphotransferase, EC 2.7.1.17
   H(+) + D-xylulose 5-phosphate(2-) + ADP ⇌ ATP + D-Xylulose  (intracellular)
   Genes: BSNT_02906

7. D-xylose aldose-ketose-isomerase, EC 5.3.1.5
   D-xylose ⇌ D-Xylulose  (intracellular)
   Genes: BSNT_02904

8. UTP:alpha-D-glucose-1-phosphate uridylyltransferase, EC 2.7.7.9
   H(+) + diphosphate(3-) + UDP-D-glucose(2-) ⇌ H(+) + UTP (3-) + alpha-D-glucose 1-phosphate(2-)  (intracellular)
   Genes: BSNT_03010 or BSNT_04489 or BSNT_05440

9. D-glucuronate aldose-ketose-isomerase, EC 5.3.1.12
   D-glucopyranuronate ⇌ D-fructuronate  (intracellular)
   Genes: BSNT_02087

10. D-Galacturonate aldose-ketose-isomerase, EC 5.3.1.12
   D-Tagaturonate ⇌ alpha-D-galacturonate  (intracellular)
   Genes: BSNT_02087

11. 5-Dehydro-4-deoxy-D-glucuronate ketol-isomerase, EC 5.3.1.17
   5-dehydro-4-deoxy-D-glucuronate ⇌ 3-deoxy-D-glycero-hexo-2,5-diulosonate  (intracellular)
   Genes: BSNT_03297

12. 2-Dehydro-3-deoxy-D-gluconate:NAD+ 5-oxidoreductase, EC 1.1.1.125, 1.1.1.127
   H(+) + NADH(2-) + 3-deoxy-D-glycero-hexo-2,5-diulosonate ⇌ 2-dehydro-3-deoxy-D-gluconate + NAD(+)  (intracellular)
   Genes: BSNT_03298

13. D-mannonate hydro-lyase, EC 4.2.1.8
   H2O + 2-dehydro-3-deoxy-D-gluconate ⇌ D-mannonate  (intracellular)
   Genes: BSNT_02094

14. D-altronate hydro-lyase (2-dehydro-3-deoxy-D-gluconate-forming), EC 4.2.1.7
   H2O + 2-dehydro-3-deoxy-D-gluconate ⇌ D-altronate  (intracellular)
   Genes: BSNT_02099

15. D-Altronate:NAD+ 3-oxidoreductase, EC 1.1.1.57, 1.1.1.58
   H(+) + NADH(2-) + D-Tagaturonate ⇌ D-altronate + NAD(+)  (intracellular)
   Genes: BSNT_02098

16. UDP-glucose:NAD+ 6-oxidoreductase, EC 1.1.1.22
   H2O + UDP-D-glucose(2-) + 2 NAD(+) ⇌ 3 H(+) + 2 NADH(2-) + UDP-alpha-D-glucuronate(3-)  (intracellular)
   Genes: BSNT_04490 or BSNT_05418 or BSNT_05530

17. ATP:L-xylulose 1-phosphotransferase, EC 2.7.1.5
   ATP + L-Xylulose ⇌ ADP + L-Xylulose 1-phosphate  (intracellular)
   Genes: BSNT_04589

18. (1->4)-alpha-D-galacturonan reducing-end-disaccharide-lyase, EC 4.2.2.2, 4.2.2.9
   4-(4-deoxy-alpha-D-gluc-4-enuronosyl)-D-galacturonate + Pectate ⇌ Pectate  (intracellular)
   Genes: BSNT_01271

Genes: BSNT_02593, BSNT_04202, BSNT_04201, BSNT_04200, BSNT_02906, BSNT_02904, BSNT_03010, BSNT_04489, BSNT_05440, BSNT_04490, BSNT_05418, BSNT_05530, BSNT_02087, BSNT_02094, BSNT_02099, BSNT_02098, BSNT_01271, BSNT_03297, BSNT_03298, BSNT_04589